KBase model GCF_000576555.1: Fatty acid biosynthesis
Organism: Hymenobacter swuensis DY53
29 reactions and 27 genes.
The model file names no subsystems; reactions are grouped by the subsystem or pathway that their identifiers have in BiGG, VMH, KEGG or MetaCyc, so a group may be only a fragment of its pathway.

- ATP + H2CO3 + Holo-[carboxylase] <-> ADP + Phosphate + H+ + Carboxybiotin-carboxyl-carrier protein in the cytosol. biotin-carboxyl-carrier-protein:carbon-dioxide ligase (ADP-forming) (EC 6.3.4.14), encoded by HSW_RS13960 and HSW_RS13955. KEGG R04385.
- NADH + 2 H+ + (2E)-Dodecenoyl-[acp] -> NAD + Dodecanoyl-ACP in the cytosol. Dodecanoyl-[acyl-carrier protein]:malonyl-CoA C-acyltransferase(decarboxylating, oxoacyl- and enoyl-reducing) (EC 1.3.1.9, 2.3.1.86), encoded by HSW_RS05675. KEGG R04724.
- Dodecanoyl-ACP + Malonyl-acyl-carrierprotein- -> CO2 + 3-oxotetradecanoyl-acp + ACP in the cytosol. dodecanoyl-[acyl-carrier-protein]:malonyl-[acyl-carrier-protein] C-acyltransferase (decarboxylating) (EC 2.3.1.179, 2.3.1.180, 2.3.1.41), encoded by HSW_RS13945 and HSW_RS11370 and HSW_RS15880 and HSW_RS05070 and HSW_RS02475 and HSW_RS09060. KEGG R04726.
- NADP + HMA <-> NADPH + 3-oxotetradecanoyl-acp in the cytosol. (3R)-3-Hydroxytetradecanoyl-[acyl-carrier-protein]:NADP+ oxidoreductase (EC 1.1.1.100, 2.3.1.85, 2.3.1.86), encoded by HSW_RS16830 and HSW_RS14635 and HSW_RS21795 and HSW_RS20780 and HSW_RS02965 and HSW_RS01990 and HSW_RS09885 and HSW_RS20760 and HSW_RS00395 and HSW_RS06740 and HSW_RS16105 and HSW_RS20900 and HSW_RS20450 and HSW_RS12430 and HSW_RS18270. KEGG R04566.
- CoA + H+ + hexadecanoyl-acp <-> Palmitoyl-CoA + ACP in the cytosol. [Acyl-carrier-protein] acetyltransferase, encoded by HSW_RS07305.
- H+ + Malonyl-CoA + ACP <-> CoA + Malonyl-acyl-carrierprotein- in the cytosol. Malonyl-CoA:[acyl-carrier-protein] S-malonyltransferase (EC 2.3.1.39, 2.3.1.85, 2.3.1.86), encoded by HSW_RS07305. KEGG R01626.
- Butyryl-ACP + Malonyl-acyl-carrierprotein- -> CO2 + 3-Oxohexanoyl-[acp] + ACP in the cytosol. butyryl-[acyl-carrier protein]:malonyl-[acyl-carrier-protein] C-acyltransferase (decarboxylating) (EC 2.3.1.179, 2.3.1.180, 2.3.1.41), encoded by HSW_RS13945 and HSW_RS11370 and HSW_RS15880 and HSW_RS05070 and HSW_RS02475 and HSW_RS09060. KEGG R04952.
- NADP + D-3-Hydroxyhexanoyl-[acp] <-> NADPH + 3-Oxohexanoyl-[acp] in the cytosol. (3R)-3-Hydroxyhexanoyl-[acyl-carrier-protein]:NADP+ oxidoreductase (EC 1.1.1.100, 2.3.1.85, 2.3.1.86), encoded by HSW_RS16830 and HSW_RS14635 and HSW_RS21795 and HSW_RS20780 and HSW_RS02965 and HSW_RS01990 and HSW_RS09885 and HSW_RS20760 and HSW_RS00395 and HSW_RS06740 and HSW_RS16105 and HSW_RS20900 and HSW_RS20450 and HSW_RS18270 and HSW_RS12430. KEGG R04953.
- Acetyl-CoA + ACP <-> CoA + Acetyl-ACP in the cytosol. acetyl-CoA:[acyl-carrier-protein] S-acetyltransferase (EC 2.3.1.179, 2.3.1.180, 2.3.1.38), encoded by HSW_RS13945 and HSW_RS11370 and HSW_RS15880 and HSW_RS05070 and HSW_RS02475 and HSW_RS09060. KEGG R01624.
- Malonyl-acyl-carrierprotein- + Acetyl-ACP -> CO2 + Acetoacetyl-ACP + ACP in the cytosol. Acyl-[acyl-carrier-protein]:malonyl-[acyl-carrier-protein] C-acyltransferase (decarboxylating) (EC 2.3.1.179, 2.3.1.180, 2.3.1.41), encoded by HSW_RS13945 and HSW_RS11370 and HSW_RS15880 and HSW_RS05070 and HSW_RS09060 and HSW_RS02475. KEGG R04355.
- NADP + (R)-3-Hydroxybutanoyl-[acyl-carrier protein] <-> NADPH + Acetoacetyl-ACP in the cytosol. (3R)-3-Hydroxybutanoyl-[acyl-carrier protein]:NADP+ oxidoreductase (EC 1.1.1.100, 2.3.1.85, 2.3.1.86), encoded by HSW_RS16830 and HSW_RS14635 and HSW_RS21795 and HSW_RS20780 and HSW_RS02965 and HSW_RS01990 and HSW_RS09885 and HSW_RS20760 and HSW_RS00395 and HSW_RS06740 and HSW_RS16105 and HSW_RS20900 and HSW_RS20450 and HSW_RS12430 and HSW_RS18270. KEGG R04533.
- H2O + 2 NADP + CO2 + Myristoyl-ACP + ACP -> 2 NADPH + 2 H+ + Dodecanoyl-ACP + Malonyl-acyl-carrierprotein- in the cytosol. fatty-acyl-ACP synthase (n-C14:0ACP), mitochondrial, no gene assigned.
- H+ + Hexanoyl-ACP + Malonyl-acyl-carrierprotein- -> CO2 + 3-oxooctanoyl-acp + ACP in the cytosol. hexanoyl-[acyl-carrier protein]:malonyl-[acyl-carrier-protein] C-acyltransferase (decarboxylating) (EC 2.3.1.179, 2.3.1.180, 2.3.1.41), encoded by HSW_RS13945 and HSW_RS11370 and HSW_RS15880 and HSW_RS05070 and HSW_RS02475 and HSW_RS09060. KEGG R04957.
- NADP + (R)-3-Hydroxyoctanoyl-[acyl-carrier protein] <-> NADPH + H+ + 3-oxooctanoyl-acp in the cytosol. (3R)-3-Hydroxyoctanoyl-[acyl-carrier-protein]:NADP+ oxidoreductase (EC 1.1.1.100, 2.3.1.85, 2.3.1.86), encoded by HSW_RS16830 and HSW_RS14635 and HSW_RS21795 and HSW_RS20780 and HSW_RS01990 and HSW_RS02965 and HSW_RS09885 and HSW_RS20760 and HSW_RS00395 and HSW_RS16105 and HSW_RS06740 and HSW_RS20900 and HSW_RS20450 and HSW_RS12430 and HSW_RS18270. KEGG R04536.
- Decanoyl-ACP + Malonyl-acyl-carrierprotein- -> CO2 + 3-oxododecanoyl-acp + ACP in the cytosol. Decanoyl-[acyl-carrier protein]:malonyl-[acyl-carrier-protein] C-acyltransferase (decarboxylating) (EC 2.3.1.179, 2.3.1.180, 2.3.1.41), encoded by HSW_RS13945 and HSW_RS11370 and HSW_RS15880 and HSW_RS05070 and HSW_RS02475 and HSW_RS09060. KEGG R04963.
- NADP + D-3-Hydroxydodecanoyl-[acp] <-> NADPH + 3-oxododecanoyl-acp in the cytosol. (3R)-3-Hydroxydodecanoyl-[acyl-carrier-protein]:NADP+ oxidoreductase (EC 1.1.1.100, 2.3.1.85, 2.3.1.86), encoded by HSW_RS16830 and HSW_RS14635 and HSW_RS21795 and HSW_RS20780 and HSW_RS01990 and HSW_RS02965 and HSW_RS09885 and HSW_RS20760 and HSW_RS00395 and HSW_RS16105 and HSW_RS06740 and HSW_RS20900 and HSW_RS20450 and HSW_RS12430 and HSW_RS18270. KEGG R04964.
- Myristoyl-ACP + Malonyl-acyl-carrierprotein- -> CO2 + 3-oxohexadecanoyl-acp + ACP in the cytosol. Tetradecanoyl-[acyl-carrier protein]:malonyl-[acyl-carrier-protein] C-acyltransferase (decarboxylating) (EC 2.3.1.179, 2.3.1.180, 2.3.1.41), encoded by HSW_RS13945 and HSW_RS11370 and HSW_RS15880 and HSW_RS05070 and HSW_RS02475 and HSW_RS09060. KEGG R04968.
- NADP + R-3-hydroxypalmitoyl-acyl-carrierprotein- <-> NADPH + 3-oxohexadecanoyl-acp in the cytosol. (3R)-3-Hydroxypalmitoyl-[acyl-carrier-protein]:NADP+ oxidoreductase (EC 1.1.1.100, 2.3.1.85, 2.3.1.86), encoded by HSW_RS16830 and HSW_RS14635 and HSW_RS21795 and HSW_RS20780 and HSW_RS01990 and HSW_RS02965 and HSW_RS09885 and HSW_RS20760 and HSW_RS00395 and HSW_RS16105 and HSW_RS06740 and HSW_RS20900 and HSW_RS20450 and HSW_RS12430 and HSW_RS18270. KEGG R04543.
- Octanoyl-ACP + Malonyl-acyl-carrierprotein- -> CO2 + 3-oxodecanoyl-acp + ACP in the cytosol. Octanoyl-[acyl-carrier protein]:malonyl-[acyl-carrier-protein] C-acyltransferase (decarboxylating) (EC 2.3.1.179, 2.3.1.180, 2.3.1.41), encoded by HSW_RS13945 and HSW_RS11370 and HSW_RS15880 and HSW_RS05070 and HSW_RS02475 and HSW_RS09060. KEGG R04960.
- NADP + (R)-3-Hydroxydecanoyl-[acyl-carrier protein] <-> NADPH + H+ + 3-oxodecanoyl-acp in the cytosol. (3R)-3-Hydroxydecanoyl-[acyl-carrier-protein]:NADP+ oxidoreductase (EC 1.1.1.100, 2.3.1.85, 2.3.1.86), encoded by HSW_RS16830 and HSW_RS14635 and HSW_RS21795 and HSW_RS20780 and HSW_RS01990 and HSW_RS02965 and HSW_RS09885 and HSW_RS20760 and HSW_RS00395 and HSW_RS16105 and HSW_RS06740 and HSW_RS20900 and HSW_RS20450 and HSW_RS18270 and HSW_RS12430. KEGG R04534.
- NADH + 2 H+ + (2E)-Decenoyl-[acp] -> NAD + Decanoyl-ACP in the cytosol. Decanoyl-[acyl-carrier protein]:malonyl-CoA C-acyltransferase(decarboxylating, oxoacyl- and enoyl-reducing) (EC 1.3.1.9, 2.3.1.86), encoded by HSW_RS05675. KEGG R04961.
- NADH + 2 H+ + But-2-enoyl-[acyl-carrier protein] -> NAD + Butyryl-ACP in the cytosol. Butyryl-[acyl-carrier protein]:malonyl-CoA C-acyltransferase(decarboxylating, oxoacyl- and enoyl-reducing) (EC 1.3.1.9, 2.3.1.86), encoded by HSW_RS05675. KEGG R04429.
- NADH + H+ + (2E)-Octadecenoyl-[acp] <-> NAD + Stearoyl-[acyl-carrier protein] in the cytosol. rxn07579 (EC 1.3.1.-, 1.3.1.9), encoded by HSW_RS05675. KEGG R07765.
- ATP + CoA + hexadecenoate -> PPi + AMP + Hexadecenoyl-CoA in the cytosol. fatty-acid--CoA ligase (hexadecenoate), peroxisomal, encoded by HSW_RS12800 and HSW_RS03270.
- NADH + H+ + (2E)-Octenoyl-[acp] -> NAD + Octanoyl-ACP in the cytosol. Octanoyl-[acyl-carrier protein]:malonyl-CoA C-acyltransferase(decarboxylating, oxoacyl- and enoyl-reducing) (EC 1.3.1.9, 2.3.1.86), encoded by HSW_RS05675. KEGG R04958.
- ATP + CoA + Palmitate -> PPi + AMP + H+ + Palmitoyl-CoA in the cytosol. Palmitate:CoA ligase (AMP-forming) (EC 6.2.1.3), encoded by HSW_RS12800 and HSW_RS03270. KEGG R01280.
- NADH + H+ + (2E)-Hexadecenoyl-[acp] -> NAD + hexadecanoyl-acp in the cytosol. Hexadecanoyl-[acyl-carrier protein]:malonyl-CoA C-acyltransferase(decarboxylating, oxoacyl- and enoyl-reducing) (EC 1.3.1.9, 2.3.1.86), encoded by HSW_RS05675. KEGG R04969.
- NADH + 2 H+ + (2E)-Tetradecenoyl-[acp] -> NAD + Myristoyl-ACP in the cytosol. Tetradecanoyl-[acyl-carrier protein]:malonyl-CoA C-acyltransferase(decarboxylating, oxoacyl- and enoyl-reducing) (EC 1.3.1.9, 2.3.1.86), encoded by HSW_RS05675. KEGG R04966.
- NADH + H+ + (2E)-Hexenoyl-[acp] -> NAD + Hexanoyl-ACP in the cytosol. Hexanoyl-[acyl-carrier protein]:malonyl-CoA C-acyltransferase(decarboxylating, oxoacyl- and enoyl-reducing) (EC 1.3.1.9, 2.3.1.86), encoded by HSW_RS05675. KEGG R04955.